One subsystem of modelPP_galactosidase (edkerk/pcSecYeastSpecies), a genome-scale metabolic model of Komagataella phaffii GS115: 8 reactions.
The model file names no subsystems; reactions are grouped by the subsystem or pathway that their identifiers have in BiGG, VMH, KEGG or MetaCyc, so a group may be only a fragment of its pathway.

- NAD+ + 3-Methylbutanoyl-CoA -> H+ + NADH + 3-Methylcrotonyl-CoA in the mitochondrion. acyl-CoA dehydrogenase (isovaleryl-CoA), mitochondrial (EC 1.3.8.4, 1.3.8.7, 1.3.99.10), no gene assigned.
- ATP + Bicarbonate + 3-Methylcrotonyl-CoA -> H+ + Phosphate + ADP + 3-Methylglutaconyl-CoA in the mitochondrion. methylcrotonoyl-CoA carboxylase, mitochondrial (EC 6.4.1.4), no gene assigned.
- H2O + 3-Methylglutaconyl-CoA <-> Hydroxymethylglutaryl-CoA in the mitochondrion. methylglutaconyl-CoA hydratase (reversible), mitochondrial (EC 4.2.1.18), no gene assigned.
- NAD+ + 2-Methylpropanoyl-CoA -> H+ + NADH + 2-Methylprop-2-enoyl-CoA in the mitochondrion. acyl-CoA dehydrogenase (isobutyryl-CoA), mitochondrial (EC 1.3.8, 1.3.99.3), no gene assigned.
- H2O + 2-Methylprop-2-enoyl-CoA -> (S)-3-Hydroxyisobutyryl-CoA in the mitochondrion. 3-hydroxyacyl-CoA dehydratase (3-hydroxyisobutyryl-CoA) (mitochondria) (EC 4.2.1.17), no gene assigned.
- (R)-2,3-Dihydroxy-3-methylpentanoate -> H2O + (S)-3-Methyl-2-oxopentanoate in the cytoplasm. Dihydroxy-acid dehydratase (2,3-dihydroxy-3-methylpentanoate) (EC 4.2.1.9), no gene assigned. Closed in the default model.
- NAD+ + (2S,3S)-3-Hydroxy-2-methylbutanoyl-CoA <-> H+ + NADH + 2-Methylacetoacetyl-CoA in the mitochondrion. 3-hydroxyacyl-CoA dehydrogenase (2-Methylacetoacetyl-CoA), mitochondrial (EC 1.1.1.178, 1.1.1.35), no gene assigned.
- NAD+ + (S)-3-Hydroxyisobutyrate <-> H+ + NADH + (S)-Methylmalonate semialdehyde in the mitochondrion. 3-hydroxyisobutyrate dehydrogenase, mitochondrial (EC 1.1.1.31), no gene assigned.

Subsystem: Valine, leucine, and isoleucine metabolism